One subsystem of The Consensus Genome-Scale Metabolic Model of Yeast (hongzhonglu/digital_cell_course), a genome-scale metabolic model of Saccharomyces cerevisiae S288C: 7 reactions and 3 genes.

1. catalase, EC 1.11.1.6
   2 hydrogen peroxide => 2 H2O + oxygen  (cytoplasm)
   Genes: CTT1
   Evidence: PMID 3536508
   KEGG R00009; MetaNetX MNXR96455
   Note: KEGG ID curated (PR #220)

2. formate dehydrogenase, EC 1.2.1.2
   formate + NAD => carbon dioxide + NADH  (cytoplasm)
   Genes: FDH1
   KEGG R00519; MetaNetX MNXR99475

3. oxalate:CoA ligase (AMP-forming), EC 6.-.-.-
   ATP + coenzyme A + Oxalate <=> AMP + diphosphate + Oxalyl-CoA  (peroxisome)
   Genes: PCS60
   KEGG R01558; MetaNetX MNXR102232
   Note: added after new annotation (PR #142)

4. 2-phosphoglycolate phosphohydrolase, EC 3.1.3.18
   H2O + 2-phosphoglycolate => phosphate + glycolate  (cytoplasm)
   KEGG R01334; MetaNetX MNXR102543
   Note: added after the Biolog update (PR #149); rhea:14369;2-phosphoglycolate_P Source

5. 3-oxalomalate glyoxylate-lyase (oxaloacetate-forming), EC 4.1.3.13
   3-oxalomalate(3-) <=> glyoxylate + oxaloacetate  (cytoplasm)
   KEGG R00477; MetaNetX MNXR106549
   Note: added after the Biolog update (PR #149); rhea:22032;3-oxalomalate(3-)_C Source

6. seed:rxn00681
   coenzyme A + H+ + 2-hydroxyglutarate <=> glyoxylate + H2O + propionyl-CoA  (cytoplasm)
   MetaNetX MNXR134240
   Note: metabolites observed in metabolomics data (PR #156) | model.S(400,3932) curated (PR #222) | model.S(601,3932) curated (PR #222) | model.S(610,3932) curated (PR #222)

7. malate/beta-methylmalate synthase, EC 2.3.3.-
   glyoxylate + H2O + propionyl-CoA => coenzyme A + H+ + (2R,3S)-3-methylmalate  (cytoplasm)
   MetaNetX MNXR121603
   Note: metabolites observed in metabolomics data (PR #156)

Subsystem: Glyoxylate and dicarboxylate metabolism